Hyphomicrobium-nitrativorans (paromita98/RECONSTRUCTION-OF-GENOME-SCALE-METABOLIC-MODEL): glucosinolate biosynthesis from trihomomethionine
Organism: Hyphomicrobium nitrativorans
7 reactions and 5 genes.

reaction | equation | compartment | EC | gene rule | PMID
L-Cysteine hydrogen-sulfide-lyase (deaminating; pyruvate-forming) | H2O + L-Cysteine → Pyruvate + H+ + NH3 + H2S | cytosol | 4.4.1.13, 4.4.1.6, 4.4.1.8 | NC_022997_1_1710627_1709488 or NC_022997_1_2650737_2651879 or NC_022997_1_3012659_3011397 or NC_022997_1_465481_464360 | -
L-Cystine L-Cysteine-lyase (deaminating) | H2O + L-Cystine ⇌ Pyruvate + NH3 + Thiocysteine | cytosol | 4.4.1.13, 4.4.1.6, 4.4.1.8 | NC_022997_1_1710627_1709488 or NC_022997_1_2650737_2651879 or NC_022997_1_3012659_3011397 or NC_022997_1_465481_464360 | -
Cystathionine L-homocysteine-lyase (deaminating) | H2O + Cystathionine → Pyruvate + NH3 + Homocysteine | cytosol | 4.4.1.13, 4.4.1.6, 4.4.1.8 | NC_022997_1_2650689_2651870 | -
Selenocystathionine L-homocysteine-lyase (deaminating) | H2O + Selenocystathionine → Pyruvate + NH3 + Selenohomocysteine | cytosol | 4.4.1.13, 4.4.1.6, 4.4.1.8 | NC_022997_1_2650689_2651870 | -
S-Alkyl-L-cysteine alkylthiol-lyase (deaminating) | H+ + H2O + S-Alkyl-L-cysteine → Pyruvate + NH3 + Alkyl thiol | cytosol | 4.4.1.13, 4.4.1.6, 4.4.1.8 | NC_022997_1_2650689_2651870 | -
RS-CH2-CH(NH3+)COO- thiol-lyase (deaminating) | H+ + H2O + S-Aryl-L-cysteine → Pyruvate + NH3 + RSH | cytosol | 4.4.1.13, 4.4.1.6, 4.4.1.8 | NC_022997_1_2650689_2651870 | -
L-cystathionine L-homocysteine-lyase (deaminating; pyruvate-forming) | H2O + (2R)-2-azaniumyl-4-{[(2R)-2-azaniumyl-2-carboxylatoethyl]sulfanyl}butanoate → Pyruvate + NH3 + Homocysteine | cytosol | 4.4.1.13, 4.4.1.6, 4.4.1.8 | NC_022997_1_2650689_2651870 | -

Genes: NC_022997_1_1710627_1709488, NC_022997_1_2650737_2651879, NC_022997_1_3012659_3011397, NC_022997_1_465481_464360, NC_022997_1_2650689_2651870